A KEGG organism pathway
Organism: Escherichia coli O6:K15:H31 536 (UPEC) (Prokaryotes > Bacteria > Enterobacteria > Escherichia)
Derived from the reference map by orthology, which does not show that the pathway is active here.

Reaction sequence 1:
1) Pyruvate + Thiamin diphosphate => 2-(alpha-Hydroxyethyl)thiamine diphosphate. Pyruvate + Thiamin diphosphate <=> 2-(alpha-Hydroxyethyl)thiamine diphosphate + CO2 (R00014, EC 1.2.4.1). Catalysed by pyruvate dehydrogenase E1 component: ECP_0121.
2) 2-(alpha-Hydroxyethyl)thiamine diphosphate + Enzyme N6-(lipoyl)lysine <=> [Dihydrolipoyllysine-residue acetyltransferase] S-acetyldihydrolipoyllysine + Thiamin diphosphate (R03270, EC 1.2.4.1). Catalysed by pyruvate dehydrogenase E1 component: ECP_0121.
3) [Dihydrolipoyllysine-residue acetyltransferase] S-acetyldihydrolipoyllysine => Acetyl-CoA + Enzyme N6-(dihydrolipoyl)lysine. Acetyl-CoA + Enzyme N6-(dihydrolipoyl)lysine <=> CoA + [Dihydrolipoyllysine-residue acetyltransferase] S-acetyldihydrolipoyllysine (R02569, EC 2.3.1.12). Catalysed by pyruvate dehydrogenase E2 component (dihydrolipoyllysine-residue acetyltransferase): ECP_0122.
- Alternative to steps 1-3: Pyruvate => Acetyl-CoA. Pyruvate + CoA + NAD+ <=> Acetyl-CoA + CO2 + NADH + H+ (R00209, EC 1.2.1.104). Catalysed by pyruvate dehydrogenase E1 component: ECP_0121; dihydrolipoyl dehydrogenase: ECP_0123, ECP_4276; pyruvate dehydrogenase E2 component (dihydrolipoyllysine-residue acetyltransferase): ECP_0122. Alternatively: 2 Reduced ferredoxin + Acetyl-CoA + CO2 + 2 H+ <=> 2 Oxidized ferredoxin + Pyruvate + CoA (R01196, EC 1.2.7.1). Catalysed by pyruvate-ferredoxin/flavodoxin oxidoreductase: ECP_1403. Alternatively: Pyruvate + CoA + Oxidized flavodoxin <=> Acetyl-CoA + CO2 + Reduced flavodoxin (R10866, EC 1.2.8.1). Catalysed by pyruvate-ferredoxin/flavodoxin oxidoreductase: ECP_1403.
4) Enzyme N6-(dihydrolipoyl)lysine <=> Enzyme N6-(lipoyl)lysine. Enzyme N6-(dihydrolipoyl)lysine + NAD+ <=> Enzyme N6-(lipoyl)lysine + NADH + H+ (R07618, EC 1.8.1.4). Catalysed by dihydrolipoyl dehydrogenase: ECP_0123, ECP_4276.

Reaction sequence 2:
1) Octanoyl-[acp] => [Lipoyl-carrier protein E2]-N6-octanoyl-L-lysine. Octanoyl-[acp] + Lipoyl-carrier protein E2 <=> [Lipoyl-carrier protein E2]-N6-octanoyl-L-lysine + Acyl-carrier protein (R12427, EC 2.3.1.181). Catalysed by lipoyl(octanoyl) transferase: ECP_0660.
2) [Lipoyl-carrier protein E2]-N6-octanoyl-L-lysine => Enzyme N6-(dihydrolipoyl)lysine. [Lipoyl-carrier protein E2]-N6-octanoyl-L-lysine + [Fe-S] cluster scaffold protein carrying a [4Fe-4S]2+ cluster + 2 S-Adenosyl-L-methionine + 2 Reduced [2Fe-2S] ferredoxin + 8 H+ <=> Enzyme N6-(dihydrolipoyl)lysine + [Fe-S] cluster scaffold protein + 2 Hydrogen sulfide + 4 Fe2+ + 2 L-Methionine + 2 5'-Deoxyadenosine + 2 Oxidized [2Fe-2S] ferredoxin (R12423, EC 2.8.1.8). Catalysed by lipoyl synthase: ECP_0658.
3) From the substrate of step 1: Octanoyl-[acp] => [Glycine cleavage system H]-N6-octanoyl-L-lysine. Octanoyl-[acp] + Glycine cleavage system H <=> [Glycine cleavage system H]-N6-octanoyl-L-lysine + Acyl-carrier protein (R12428, EC 2.3.1.181). Catalysed by lipoyl(octanoyl) transferase: ECP_0660.
4) [Glycine cleavage system H]-N6-octanoyl-L-lysine => Dihydrolipoylprotein. [Glycine cleavage system H]-N6-octanoyl-L-lysine + [Fe-S] cluster scaffold protein carrying a [4Fe-4S]2+ cluster + 2 S-Adenosyl-L-methionine + 2 Reduced [2Fe-2S] ferredoxin + 8 H+ <=> Dihydrolipoylprotein + [Fe-S] cluster scaffold protein + 2 Hydrogen sulfide + 4 Fe2+ + 2 L-Methionine + 2 5'-Deoxyadenosine + 2 Oxidized [2Fe-2S] ferredoxin (R12424, EC 2.8.1.8). Catalysed by lipoyl synthase: ECP_0658.

Reaction sequence 3:
1) Glycine + Lipoylprotein <=> [Protein]-S8-aminomethyldihydrolipoyllysine + CO2 (R03425, EC 1.4.4.2). Catalysed by glycine cleavage system P protein (glycine dehydrogenase): ECP_2896.
2) [Protein]-S8-aminomethyldihydrolipoyllysine + Tetrahydrofolate <=> Dihydrolipoylprotein + 5,10-Methylenetetrahydrofolate + Ammonia (R04125, EC 2.1.2.10). Catalysed by glycine cleavage system T protein (aminomethyltransferase): ECP_2898.
3) Dihydrolipoylprotein <=> Lipoylprotein. Dihydrolipoylprotein + NAD+ <=> Lipoylprotein + NADH + H+ (R03815, EC 1.8.1.4). Catalysed by dihydrolipoyl dehydrogenase: ECP_0123, ECP_4276.
4) From the substrate of step 2: Glycine + Tetrahydrofolate => Ammonia + 5,10-Methylenetetrahydrofolate. Glycine + Tetrahydrofolate + NAD+ <=> 5,10-Methylenetetrahydrofolate + Ammonia + CO2 + NADH + H+ (R01221, EC 1.4.1.27). Catalysed by glycine cleavage system P protein (glycine dehydrogenase): ECP_2896; dihydrolipoyl dehydrogenase: ECP_0123, ECP_4276; glycine cleavage system T protein (aminomethyltransferase): ECP_2898; glycine cleavage system H protein: ECP_2897.

Further reactions:
- 2-Oxoglutarate + Thiamin diphosphate => 3-Carboxy-1-hydroxypropyl-ThPP. 2-Oxoglutarate + Thiamin diphosphate <=> 3-Carboxy-1-hydroxypropyl-ThPP + CO2 (R00621, EC 1.2.4.2). Catalysed by 2-oxoglutarate dehydrogenase E1 component: ECP_0737, ECP_4274.
- 3-Carboxy-1-hydroxypropyl-ThPP + Enzyme N6-(lipoyl)lysine <=> [Dihydrolipoyllysine-residue succinyltransferase] S-succinyldihydrolipoyllysine + Thiamin diphosphate (R03316, EC 1.2.4.2). Catalysed by 2-oxoglutarate dehydrogenase E1 component: ECP_0737, ECP_4274.
- [Dihydrolipoyllysine-residue succinyltransferase] S-glutaryldihydrolipoyllysine => Enzyme N6-(dihydrolipoyl)lysine + Glutaryl-CoA. Glutaryl-CoA + Enzyme N6-(dihydrolipoyl)lysine <=> CoA + [Dihydrolipoyllysine-residue succinyltransferase] S-glutaryldihydrolipoyllysine (R02571, EC 2.3.1.61). Catalysed by 2-oxoglutarate dehydrogenase E2 component (dihydrolipoamide succinyltransferase): ECP_0738, ECP_4275.
- [Dihydrolipoyllysine-residue succinyltransferase] S-succinyldihydrolipoyllysine => Succinyl-CoA + Enzyme N6-(dihydrolipoyl)lysine. Succinyl-CoA + Enzyme N6-(dihydrolipoyl)lysine <=> CoA + [Dihydrolipoyllysine-residue succinyltransferase] S-succinyldihydrolipoyllysine (R02570, EC 2.3.1.61). Catalysed by 2-oxoglutarate dehydrogenase E2 component (dihydrolipoamide succinyltransferase): ECP_0738, ECP_4275.
- (R)-Lipoate => Lipoyl-AMP. ATP + (R)-Lipoate <=> Diphosphate + Lipoyl-AMP (R07770, EC 6.3.1.20). Catalysed by lipoate---protein ligase: ECP_4770.
- Octanoic acid => [Lipoyl-carrier protein E2]-N6-octanoyl-L-lysine. ATP + Octanoic acid + Lipoyl-carrier protein E2 <=> [Lipoyl-carrier protein E2]-N6-octanoyl-L-lysine + AMP + Diphosphate (R12429, EC 6.3.1.20). Catalysed by lipoate---protein ligase: ECP_4770.
- (R)-Lipoate => Lipoylprotein. ATP + (R)-Lipoate + Glycine cleavage system H <=> Lipoylprotein + AMP + Diphosphate (R12433, EC 6.3.1.20). Catalysed by lipoate---protein ligase: ECP_4770.
- Dihydrolipoate => Dihydrolipoyl-AMP. ATP + Dihydrolipoate <=> Dihydrolipoyl-AMP + Diphosphate (R12434). Catalysed by lipoate---protein ligase: ECP_4770.
- (R)-Lipoate => Enzyme N6-(lipoyl)lysine. ATP + (R)-Lipoate + Lipoyl-carrier protein E2 <=> Enzyme N6-(lipoyl)lysine + AMP + Diphosphate (R12449, EC 6.3.1.20). Catalysed by lipoate---protein ligase: ECP_4770.

Compounds on the reference map, across all species:
CO2; Ammonia; Pyruvate; Acetyl-CoA; 2-Oxoglutarate; Glycine; Thiamin diphosphate; Succinyl-CoA; Tetrahydrofolate; 3-Methyl-2-oxobutanoic acid; 5,10-Methylenetetrahydrofolate; 4-Methyl-2-oxopentanoate; 2-Oxoadipate; Glutaryl-CoA; 2-Methylpropanoyl-CoA; (S)-3-Methyl-2-oxopentanoic acid; [Protein]-S8-aminomethyldihydrolipoyllysine; Octanoyl-CoA; Lipoylprotein; Dihydrolipoate; 3-Methylbutanoyl-CoA; Dihydrolipoylprotein; 2-(alpha-Hydroxyethyl)thiamine diphosphate; 3-Carboxy-1-hydroxypropyl-ThPP; Octanoyl-[acp]; [Dihydrolipoyllysine-residue succinyltransferase] S-glutaryldihydrolipoyllysine; Octanoic acid; Enzyme N6-(lipoyl)lysine; Enzyme N6-(dihydrolipoyl)lysine; 3-Methyl-1-hydroxybutyl-ThPP; [Dihydrolipoyllysine-residue (2-methylpropanoyl)transferase] S-(3-methylbutanoyl)dihydrolipoyllysine; 2-Methyl-1-hydroxypropyl-ThPP; [Dihydrolipoyllysine-residue (2-methylpropanoyl)transferase] S-(2-methylpropanoyl)dihydrolipoyllysine; 2-Methyl-1-hydroxybutyl-ThPP; [Dihydrolipoyllysine-residue (2-methylpropanoyl)transferase] S-(2-methylbutanoyl)dihydrolipoyllysine; (S)-2-Methylbutanoyl-CoA; Lipoyl-AMP; (R)-Lipoate; [Dihydrolipoyllysine-residue succinyltransferase] S-succinyldihydrolipoyllysine; [Dihydrolipoyllysine-residue acetyltransferase] S-acetyldihydrolipoyllysine; [Glycine cleavage system H]-N6-octanoyl-L-lysine; [Lipoyl-carrier protein E2]-N6-octanoyl-L-lysine; Dihydrolipoyl-AMP; 4-Carboxy-1-hydroxybutyryl-ThPP

The pathway described above: Lipoic acid metabolism - Escherichia coli O6:K15:H31 536 (UPEC)
KEGG pathway ecp00785
Class: Metabolism > Metabolism of cofactors and vitamins

Modules complete in this genome:
- Glycine cleavage system (M00621)
- Pyruvate oxidation, pyruvate => acetyl-CoA (M00307)
- Lipoic acid biosynthesis, plants and bacteria, octanoyl-ACP => dihydrolipoyl-E2/H (M00881)

Related pathways:
- Citrate cycle (TCA cycle); Fatty acid biosynthesis; Glycine, serine and threonine metabolism; Valine, leucine and isoleucine degradation; Lysine degradation; Pyruvate metabolism
